Aminosugar metabolism in Escherichia sp. 3_2_53FAA
Subsystem of AGORA 1.03 Escherichia sp. 3_2_53FAA, a genome-scale metabolic model of Escherichia sp. 3_2_53FAA. It holds 14 reactions and 17 genes.

1. UDP-N-Acetylglucosamine Diphosphorylase, EC 2.7.7.23
   N-Acetyl-D-glucosamine 1-phosphate + proton + UTP => Diphosphate + UDP-N-acetyl-alpha-D-glucosamine(2-)  (cytosol)
   Genes: 469598.5.peg.4568

2. UDP-N-acetylglucosamine 2-epimerase, EC 5.1.3.14
   UDP-N-acetyl-alpha-D-glucosamine(2-) <=> UDP-N-acetyl-D-mannosamine  (cytosol)
   Genes: 469598.5.peg.1477 or 469598.5.peg.2615 or 469598.5.peg.4741

3. UDP-N-acetyl-D-glucosamine 2-epimerase (Hydrolysis), EC 3.2.1.183, 5.1.3.14, 5.1.3.7
   Water + UDP-N-acetyl-alpha-D-glucosamine(2-) <=> N-acetyl-D-mannosamine + proton + UDP  (cytosol)
   Genes: 469598.5.peg.1477 or 469598.5.peg.2615 or 469598.5.peg.4741

4. N-acetylneuraminate synthase
   N-acetyl-D-mannosamine + Water + Phosphoenolpyruvate => N-acetylneuraminate + hydrogenphosphate  (cytosol)
   Genes: 469598.5.peg.1475

5. N-Acetylneuraminate lyase, EC 4.1.3.3
   N-acetylneuraminate => N-acetyl-D-mannosamine + pyruvate  (cytosol)
   Genes: 469598.5.peg.998

6. N-Acetyl-D-Mannosamine Kinase, EC 2.7.1.60
   N-acetyl-D-mannosamine + ATP => N-acetyl-D-mannosamine 6-phosphate(2-) + ADP + proton  (cytosol)
   Genes: 469598.5.peg.1001

7. N-acetylmannosamine 6-phosphate epimerase, EC 5.1.3.9
   N-acetyl-D-mannosamine 6-phosphate(2-) <=> N-acetyl-D-glucosamine 6-phosphate(2-)  (cytosol)
   Genes: 469598.5.peg.1000 or 469598.5.peg.3565

8. N-Acetylglucosamine-6-Phosphate Deacetylase, EC 3.5.1.25
   N-acetyl-D-glucosamine 6-phosphate(2-) + Water => acetate + D-Glucosamine 6-phosphate  (cytosol)
   Genes: 469598.5.peg.1077 or 469598.5.peg.341

9. Glucosamine-6-Phosphate Deaminase, EC 3.5.99.6
   D-Glucosamine 6-phosphate + Water => D-Fructose 6-phosphate + Ammonium  (cytosol)
   Genes: 469598.5.peg.340

10. Glutamine-Fructose-6-Phosphate Transaminase, EC 2.6.1.16
   D-Fructose 6-phosphate + L-glutamine => D-Glucosamine 6-phosphate + L-glutamate(1-)  (cytosol)
   Genes: 469598.5.peg.4567

11. CMP Sialic Acid Synthase
   N-acetylneuraminate + CTP => CMP-N-acetyl-beta-neuraminate(2-) + Diphosphate  (cytosol)
   Genes: 469598.5.peg.1476

12. UDP-N-Acetylglucosamine 4-Epimerase, EC 5.1.3.2, 5.1.3.7
   UDP-N-acetyl-alpha-D-glucosamine(2-) <=> UDP-N-acetyl-D-galactosamine(2-)  (cytosol)
   Genes: 469598.5.peg.263 or 469598.5.peg.263

13. UDP-N-acetylglucosamine acyltransferase, EC 2.3.1.129
   (R)-3-Hydroxytetradecanoyl-[acyl-carrier protein] + UDP-N-acetyl-alpha-D-glucosamine(2-) <=> acyl carrier protein + UDP-3-O-(3-hydroxytetradecanoyl)-N-acetylglucosamine  (cytosol)
   Genes: 469598.5.peg.3971

14. UDP-N-acetylglucosamine 1-carboxyvinyltransferase (EC 2.5.1.7)
   Phosphoenolpyruvate + UDP-N-acetyl-alpha-D-glucosamine(2-) <=> hydrogenphosphate + UDP-N-acetyl-3-O-(1-carboxyvinyl)-D-glucosamine  (cytosol)
   Genes: 469598.5.peg.1028

Genes: 469598.5.peg.1475, 469598.5.peg.998, 469598.5.peg.1077, 469598.5.peg.341, 469598.5.peg.1000, 469598.5.peg.3565, 469598.5.peg.1001, 469598.5.peg.1476, 469598.5.peg.340, 469598.5.peg.4567, 469598.5.peg.1477, 469598.5.peg.2615, 469598.5.peg.4741, 469598.5.peg.263, 469598.5.peg.3971, 469598.5.peg.1028, 469598.5.peg.4568